A KEGG organism pathway
Organism: Oncorhynchus tshawytscha (Chinook salmon) (Eukaryotes > Animals > Fishes > other Teleostei) (part 1 of 15)
The steps and any description are KEGG's general ones. This genome's genes are matched to them by orthology.

[Reaction sequence 1]
Step 1: Acetyl-[acyl-carrier protein] + Malonyl-[acyl-carrier protein] <=> Acetoacetyl-[acp]. Acetyl-[acyl-carrier protein] + Malonyl-[acyl-carrier protein] <=> Acetoacetyl-[acp] + CO2 + Acyl-carrier protein (R04355, EC 2.3.1.179, 2.3.1.85). Catalysed by fatty acid synthase, animal type: 112224492, 121841053; 3-oxoacyl-[acyl-carrier-protein] synthase II: oxsm (112264599).
Step 2: Acetoacetyl-[acp] <=> (3R)-3-Hydroxybutanoyl-[acyl-carrier protein]. (3R)-3-Hydroxybutanoyl-[acyl-carrier protein] + NADP+ <=> Acetoacetyl-[acp] + NADPH + H+ (R04533, EC 2.3.1.85, 1.1.1.-). Catalysed by fatty acid synthase, animal type: 112224492, 121841053; carbonyl reductase 4 / 3-oxoacyl-[acyl-carrier protein] reductase beta subunit: 112248991, cbr4 (112251591).
Step 3: (3R)-3-Hydroxybutanoyl-[acyl-carrier protein] <=> But-2-enoyl-[acyl-carrier protein]. (3R)-3-Hydroxybutanoyl-[acyl-carrier protein] <=> But-2-enoyl-[acyl-carrier protein] + H2O (R04428, EC 2.3.1.85, 4.2.1.-). Catalysed by fatty acid synthase, animal type: 112224492, 121841053; 3-hydroxyacyl-thioester dehydratase, animal type: 112255101.
Step 4: But-2-enoyl-[acyl-carrier protein] <=> Butyryl-[acp]. Butyryl-[acp] + NADP+ <=> But-2-enoyl-[acyl-carrier protein] + NADPH + H+ (R04430, EC 2.3.1.85, 1.3.1.-). Catalysed by fatty acid synthase, animal type: 112224492, 121841053; mitochondrial enoyl-[acyl-carrier protein] reductase / trans-2-enoyl-CoA reductase: 112217559, 112223100.
Step 5: Butyryl-[acp] + Malonyl-[acyl-carrier protein] <=> 3-Oxohexanoyl-[acp]. Butyryl-[acp] + Malonyl-[acyl-carrier protein] <=> 3-Oxohexanoyl-[acp] + CO2 + Acyl-carrier protein (R04952, EC 2.3.1.179, 2.3.1.85). Catalysed by fatty acid synthase, animal type: 112224492, 121841053; 3-oxoacyl-[acyl-carrier-protein] synthase II: oxsm.
Step 6: 3-Oxohexanoyl-[acp] <=> (3R)-3-Hydroxyhexanoyl-[acyl-carrier protein]. (3R)-3-Hydroxyhexanoyl-[acyl-carrier protein] + NADP+ <=> 3-Oxohexanoyl-[acp] + NADPH + H+ (R04953, EC 2.3.1.85, 1.1.1.-). Catalysed by fatty acid synthase, animal type: 112224492, 121841053; carbonyl reductase 4 / 3-oxoacyl-[acyl-carrier protein] reductase beta subunit: 112248991, cbr4.
Step 7: (3R)-3-Hydroxyhexanoyl-[acyl-carrier protein] <=> trans-Hex-2-enoyl-[acp]. (3R)-3-Hydroxyhexanoyl-[acyl-carrier protein] <=> trans-Hex-2-enoyl-[acp] + H2O (R04954, EC 2.3.1.85, 4.2.1.-). Catalysed by fatty acid synthase, animal type: 112224492, 121841053; 3-hydroxyacyl-thioester dehydratase, animal type: 112255101.
Step 8: trans-Hex-2-enoyl-[acp] <=> Hexanoyl-[acp]. Hexanoyl-[acp] + NADP+ <=> trans-Hex-2-enoyl-[acp] + NADPH + H+ (R04956, EC 2.3.1.85, 1.3.1.-). Catalysed by fatty acid synthase, animal type: 112224492, 121841053; mitochondrial enoyl-[acyl-carrier protein] reductase / trans-2-enoyl-CoA reductase: 112217559, 112223100.
Step 9: Hexanoyl-[acp] + Malonyl-[acyl-carrier protein] <=> 3-Oxooctanoyl-[acp]. Hexanoyl-[acp] + Malonyl-[acyl-carrier protein] <=> 3-Oxooctanoyl-[acp] + CO2 + Acyl-carrier protein (R04957, EC 2.3.1.179, 2.3.1.85). Catalysed by fatty acid synthase, animal type: 112224492, 121841053; 3-oxoacyl-[acyl-carrier-protein] synthase II: oxsm.
Step 10: 3-Oxooctanoyl-[acp] <=> (3R)-3-Hydroxyoctanoyl-[acyl-carrier protein]. (3R)-3-Hydroxyoctanoyl-[acyl-carrier protein] + NADP+ <=> 3-Oxooctanoyl-[acp] + NADPH + H+ (R04536, EC 2.3.1.85, 1.1.1.-). Catalysed by fatty acid synthase, animal type: 112224492, 121841053; carbonyl reductase 4 / 3-oxoacyl-[acyl-carrier protein] reductase beta subunit: 112248991, cbr4.
Step 11: (3R)-3-Hydroxyoctanoyl-[acyl-carrier protein] <=> trans-Oct-2-enoyl-[acp]. (3R)-3-Hydroxyoctanoyl-[acyl-carrier protein] <=> trans-Oct-2-enoyl-[acp] + H2O (R04537, EC 2.3.1.85, 4.2.1.-). Catalysed by fatty acid synthase, animal type: 112224492, 121841053; 3-hydroxyacyl-thioester dehydratase, animal type: 112255101.
Step 12: trans-Oct-2-enoyl-[acp] <=> Octanoyl-[acp]. Octanoyl-[acp] + NADP+ <=> trans-Oct-2-enoyl-[acp] + NADPH + H+ (R04959, EC 2.3.1.85, 1.3.1.-). Catalysed by fatty acid synthase, animal type: 112224492, 121841053; mitochondrial enoyl-[acyl-carrier protein] reductase / trans-2-enoyl-CoA reductase: 112217559, 112223100.
Step 13: Octanoyl-[acp] + Malonyl-[acyl-carrier protein] <=> 3-Oxodecanoyl-[acp]. Octanoyl-[acp] + Malonyl-[acyl-carrier protein] <=> 3-Oxodecanoyl-[acp] + CO2 + Acyl-carrier protein (R04960, EC 2.3.1.179, 2.3.1.85). Catalysed by fatty acid synthase, animal type: 112224492, 121841053; 3-oxoacyl-[acyl-carrier-protein] synthase II: oxsm.
Step 14: 3-Oxodecanoyl-[acp] <=> (3R)-3-Hydroxydecanoyl-[acyl-carrier protein]. (3R)-3-Hydroxydecanoyl-[acyl-carrier protein] + NADP+ <=> 3-Oxodecanoyl-[acp] + NADPH (R04534, EC 2.3.1.85, 1.1.1.-). Catalysed by fatty acid synthase, animal type: 112224492, 121841053; carbonyl reductase 4 / 3-oxoacyl-[acyl-carrier protein] reductase beta subunit: 112248991, cbr4.
Step 15: (3R)-3-Hydroxydecanoyl-[acyl-carrier protein] <=> trans-Dec-2-enoyl-[acp]. (3R)-3-Hydroxydecanoyl-[acyl-carrier protein] <=> trans-Dec-2-enoyl-[acp] + H2O (R04535, EC 2.3.1.85, 4.2.1.-). Catalysed by fatty acid synthase, animal type: 112224492, 121841053; 3-hydroxyacyl-thioester dehydratase, animal type: 112255101.
Step 16: trans-Dec-2-enoyl-[acp] <=> Decanoyl-[acp]. Decanoyl-[acp] + NADP+ <=> trans-Dec-2-enoyl-[acp] + NADPH + H+ (R04962, EC 2.3.1.85, 1.3.1.-). Catalysed by fatty acid synthase, animal type: 112224492, 121841053; mitochondrial enoyl-[acyl-carrier protein] reductase / trans-2-enoyl-CoA reductase: 112217559, 112223100.
Step 17: Decanoyl-[acp] + Malonyl-[acyl-carrier protein] <=> 3-Oxododecanoyl-[acp]. Decanoyl-[acp] + Malonyl-[acyl-carrier protein] <=> 3-Oxododecanoyl-[acp] + CO2 + Acyl-carrier protein (R04963, EC 2.3.1.179, 2.3.1.85). Catalysed by fatty acid synthase, animal type: 112224492, 121841053; 3-oxoacyl-[acyl-carrier-protein] synthase II: oxsm.
Step 18: 3-Oxododecanoyl-[acp] <=> (3R)-3-Hydroxydodecanoyl-[acyl-carrier protein]. (3R)-3-Hydroxydodecanoyl-[acyl-carrier protein] + NADP+ <=> 3-Oxododecanoyl-[acp] + NADPH + H+ (R04964, EC 2.3.1.85, 1.1.1.-). Catalysed by fatty acid synthase, animal type: 112224492, 121841053; carbonyl reductase 4 / 3-oxoacyl-[acyl-carrier protein] reductase beta subunit: 112248991, cbr4.
Step 19: (3R)-3-Hydroxydodecanoyl-[acyl-carrier protein] <=> trans-Dodec-2-enoyl-[acp]. (3R)-3-Hydroxydodecanoyl-[acyl-carrier protein] <=> trans-Dodec-2-enoyl-[acp] + H2O (R04965, EC 2.3.1.85, 4.2.1.-). Catalysed by fatty acid synthase, animal type: 112224492, 121841053; 3-hydroxyacyl-thioester dehydratase, animal type: 112255101.
Step 20: trans-Dodec-2-enoyl-[acp] <=> Dodecanoyl-[acyl-carrier protein]. Dodecanoyl-[acyl-carrier protein] + NADP+ <=> trans-Dodec-2-enoyl-[acp] + NADPH + H+ (R04725, EC 2.3.1.85, 1.3.1.-). Catalysed by fatty acid synthase, animal type: 112224492, 121841053; mitochondrial enoyl-[acyl-carrier protein] reductase / trans-2-enoyl-CoA reductase: 112217559, 112223100.
Step 21: Dodecanoyl-[acyl-carrier protein] + Malonyl-[acyl-carrier protein] <=> 3-Oxotetradecanoyl-[acp]. Dodecanoyl-[acyl-carrier protein] + Malonyl-[acyl-carrier protein] <=> 3-Oxotetradecanoyl-[acp] + CO2 + Acyl-carrier protein (R04726, EC 2.3.1.179, 2.3.1.85). Catalysed by fatty acid synthase, animal type: 112224492, 121841053; 3-oxoacyl-[acyl-carrier-protein] synthase II: oxsm.
Step 22: 3-Oxotetradecanoyl-[acp] <=> (3R)-3-Hydroxytetradecanoyl-[acyl-carrier protein]. (3R)-3-Hydroxytetradecanoyl-[acyl-carrier protein] + NADP+ <=> 3-Oxotetradecanoyl-[acp] + NADPH + H+ (R04566, EC 2.3.1.85, 1.1.1.-). Catalysed by fatty acid synthase, animal type: 112224492, 121841053; carbonyl reductase 4 / 3-oxoacyl-[acyl-carrier protein] reductase beta subunit: 112248991, cbr4.
Step 23: (3R)-3-Hydroxytetradecanoyl-[acyl-carrier protein] <=> trans-Tetradec-2-enoyl-[acp]. (3R)-3-Hydroxytetradecanoyl-[acyl-carrier protein] <=> trans-Tetradec-2-enoyl-[acp] + H2O (R04568, EC 2.3.1.85, 4.2.1.-). Catalysed by fatty acid synthase, animal type: 112224492, 121841053; 3-hydroxyacyl-thioester dehydratase, animal type: 112255101.
Step 24: trans-Tetradec-2-enoyl-[acp] <=> Tetradecanoyl-[acp]. Tetradecanoyl-[acp] + NADP+ <=> trans-Tetradec-2-enoyl-[acp] + NADPH + H+ (R04967, EC 2.3.1.85, 1.3.1.-). Catalysed by fatty acid synthase, animal type: 112224492, 121841053; mitochondrial enoyl-[acyl-carrier protein] reductase / trans-2-enoyl-CoA reductase: 112217559, 112223100.
Step 25: Tetradecanoyl-[acp] + Malonyl-[acyl-carrier protein] <=> 3-Oxohexadecanoyl-[acp]. Tetradecanoyl-[acp] + Malonyl-[acyl-carrier protein] <=> 3-Oxohexadecanoyl-[acp] + CO2 + Acyl-carrier protein (R04968, EC 2.3.1.179, 2.3.1.85). Catalysed by fatty acid synthase, animal type: 112224492, 121841053; 3-oxoacyl-[acyl-carrier-protein] synthase II: oxsm.
Step 26: 3-Oxohexadecanoyl-[acp] <=> (3R)-3-Hydroxypalmitoyl-[acyl-carrier protein]. (3R)-3-Hydroxypalmitoyl-[acyl-carrier protein] + NADP+ <=> 3-Oxohexadecanoyl-[acp] + NADPH + H+ (R04543, EC 2.3.1.85, 1.1.1.-). Catalysed by fatty acid synthase, animal type: 112224492, 121841053; carbonyl reductase 4 / 3-oxoacyl-[acyl-carrier protein] reductase beta subunit: 112248991, cbr4.
Step 27: (3R)-3-Hydroxypalmitoyl-[acyl-carrier protein] <=> trans-Hexadec-2-enoyl-[acp]. (3R)-3-Hydroxypalmitoyl-[acyl-carrier protein] <=> trans-Hexadec-2-enoyl-[acp] + H2O (R04544, EC 2.3.1.85, 4.2.1.-). Catalysed by fatty acid synthase, animal type: 112224492, 121841053; 3-hydroxyacyl-thioester dehydratase, animal type: 112255101.
Step 28: trans-Hexadec-2-enoyl-[acp] <=> Hexadecanoyl-[acp]. Hexadecanoyl-[acp] + NADP+ <=> trans-Hexadec-2-enoyl-[acp] + NADPH + H+ (R04970, EC 2.3.1.85, 1.3.1.-). Catalysed by fatty acid synthase, animal type: 112224492, 121841053; mitochondrial enoyl-[acyl-carrier protein] reductase / trans-2-enoyl-CoA reductase: 112217559, 112223100.

[Reaction sequence 2]
Step 1: Palmitoyl-CoA <=> trans-Hexadec-2-enoyl-CoA. Palmitoyl-CoA + FAD <=> trans-Hexadec-2-enoyl-CoA + FADH2 (R01279, EC 1.3.3.6, 1.3.8.7, 1.3.8.8, 1.3.8.9). Catalysed by acyl-CoA oxidase: acox3 (112214543), acox1 (112230324), 112245506; acyl-CoA dehydrogenase: acadm (112247894); long-chain-acyl-CoA dehydrogenase: acadl (112214841); very long chain acyl-CoA dehydrogenase: acadvl (112216747).
Step 2: trans-Hexadec-2-enoyl-CoA <=> (S)-3-Hydroxyhexadecanoyl-CoA. (S)-3-Hydroxyhexadecanoyl-CoA <=> trans-Hexadec-2-enoyl-CoA + H2O (R04738, EC 4.2.1.17). Catalysed by enoyl-CoA hydratase: echs1 (112252753); enoyl-CoA hydratase / 3-hydroxyacyl-CoA dehydrogenase / 3,2-trans-enoyl-CoA isomerase: ehhadh (112218409); enoyl-CoA hydratase / long-chain 3-hydroxyacyl-CoA dehydrogenase: 112256902, hadhab (112261537).
Step 3: (S)-3-Hydroxyhexadecanoyl-CoA <=> 3-Oxopalmitoyl-CoA. (S)-3-Hydroxyhexadecanoyl-CoA + NAD+ <=> 3-Oxopalmitoyl-CoA + NADH + H+ (R04737, EC 1.1.1.211, 1.1.1.35). Catalysed by 3-hydroxyacyl-CoA dehydrogenase: hadh (112239253); enoyl-CoA hydratase / 3-hydroxyacyl-CoA dehydrogenase / 3,2-trans-enoyl-CoA isomerase: ehhadh; enoyl-CoA hydratase / long-chain 3-hydroxyacyl-CoA dehydrogenase: 112256902, hadhab.
Step 4: 3-Oxopalmitoyl-CoA <=> Tetradecanoyl-CoA + Acetyl-CoA. Tetradecanoyl-CoA + Acetyl-CoA <=> CoA + 3-Oxopalmitoyl-CoA (R03991, EC 2.3.1.16). Catalysed by acetyl-CoA acyltransferase 2: 112248600, acaa2 (112262751); acetyl-CoA acyltransferase: hadhb (112238055); acetyl-CoA acyltransferase 1: acaa1 (112235894).
Step 5: Tetradecanoyl-CoA <=> trans-Tetradec-2-enoyl-CoA. Tetradecanoyl-CoA + FAD <=> trans-Tetradec-2-enoyl-CoA + FADH2 (R03990, EC 1.3.3.6, 1.3.8.7, 1.3.8.8, 1.3.8.9). Catalysed by acyl-CoA oxidase: acox3, acox1, 112245506; acyl-CoA dehydrogenase: acadm; long-chain-acyl-CoA dehydrogenase: acadl; very long chain acyl-CoA dehydrogenase: acadvl.
Step 6: trans-Tetradec-2-enoyl-CoA <=> (S)-3-Hydroxytetradecanoyl-CoA. (S)-3-Hydroxytetradecanoyl-CoA <=> trans-Tetradec-2-enoyl-CoA + H2O (R04740, EC 4.2.1.17). Catalysed by enoyl-CoA hydratase: echs1; enoyl-CoA hydratase / 3-hydroxyacyl-CoA dehydrogenase / 3,2-trans-enoyl-CoA isomerase: ehhadh; enoyl-CoA hydratase / long-chain 3-hydroxyacyl-CoA dehydrogenase: 112256902, hadhab.
Step 7: (S)-3-Hydroxytetradecanoyl-CoA <=> 3-Oxotetradecanoyl-CoA. (S)-3-Hydroxytetradecanoyl-CoA + NAD+ <=> 3-Oxotetradecanoyl-CoA + NADH (R04739, EC 1.1.1.211, 1.1.1.35). Catalysed by 3-hydroxyacyl-CoA dehydrogenase: hadh; enoyl-CoA hydratase / 3-hydroxyacyl-CoA dehydrogenase / 3,2-trans-enoyl-CoA isomerase: ehhadh; enoyl-CoA hydratase / long-chain 3-hydroxyacyl-CoA dehydrogenase: 112256902, hadhab.
Step 8: 3-Oxotetradecanoyl-CoA <=> Lauroyl-CoA + Acetyl-CoA. Lauroyl-CoA + Acetyl-CoA <=> CoA + 3-Oxotetradecanoyl-CoA (R03858, EC 2.3.1.16). Catalysed by acetyl-CoA acyltransferase 2: 112248600, acaa2; acetyl-CoA acyltransferase: hadhb; acetyl-CoA acyltransferase 1: acaa1.
Step 9: Lauroyl-CoA <=> 2-trans-Dodecenoyl-CoA. Lauroyl-CoA + FAD <=> 2-trans-Dodecenoyl-CoA + FADH2 (R03857, EC 1.3.3.6, 1.3.8.7, 1.3.8.8). Catalysed by acyl-CoA oxidase: acox3, acox1, 112245506; acyl-CoA dehydrogenase: acadm; long-chain-acyl-CoA dehydrogenase: acadl.
Step 10: 2-trans-Dodecenoyl-CoA <=> (S)-3-Hydroxydodecanoyl-CoA. (S)-3-Hydroxydodecanoyl-CoA <=> 2-trans-Dodecenoyl-CoA + H2O (R04170, EC 4.2.1.17). Catalysed by enoyl-CoA hydratase: echs1; enoyl-CoA hydratase / 3-hydroxyacyl-CoA dehydrogenase / 3,2-trans-enoyl-CoA isomerase: ehhadh; enoyl-CoA hydratase / long-chain 3-hydroxyacyl-CoA dehydrogenase: 112256902, hadhab.
Step 11: (S)-3-Hydroxydodecanoyl-CoA <=> 3-Oxododecanoyl-CoA. (S)-3-Hydroxydodecanoyl-CoA + NAD+ <=> 3-Oxododecanoyl-CoA + NADH + H+ (R04741, EC 1.1.1.211, 1.1.1.35). Catalysed by 3-hydroxyacyl-CoA dehydrogenase: hadh; enoyl-CoA hydratase / 3-hydroxyacyl-CoA dehydrogenase / 3,2-trans-enoyl-CoA isomerase: ehhadh; enoyl-CoA hydratase / long-chain 3-hydroxyacyl-CoA dehydrogenase: 112256902, hadhab.
Step 12: 3-Oxododecanoyl-CoA <=> Decanoyl-CoA + Acetyl-CoA. Decanoyl-CoA + Acetyl-CoA <=> CoA + 3-Oxododecanoyl-CoA (R04742, EC 2.3.1.16). Catalysed by acetyl-CoA acyltransferase 2: 112248600, acaa2; acetyl-CoA acyltransferase: hadhb; acetyl-CoA acyltransferase 1: acaa1.
Step 13: Decanoyl-CoA <=> trans-Dec-2-enoyl-CoA. Decanoyl-CoA + FAD <=> trans-Dec-2-enoyl-CoA + FADH2 (R04754, EC 1.3.3.6, 1.3.8.7, 1.3.8.8). Catalysed by acyl-CoA oxidase: acox3, acox1, 112245506; acyl-CoA dehydrogenase: acadm; long-chain-acyl-CoA dehydrogenase: acadl.
Step 14: trans-Dec-2-enoyl-CoA <=> (S)-Hydroxydecanoyl-CoA. (S)-Hydroxydecanoyl-CoA <=> trans-Dec-2-enoyl-CoA + H2O (R04744, EC 4.2.1.17). Catalysed by enoyl-CoA hydratase: echs1; enoyl-CoA hydratase / 3-hydroxyacyl-CoA dehydrogenase / 3,2-trans-enoyl-CoA isomerase: ehhadh; enoyl-CoA hydratase / long-chain 3-hydroxyacyl-CoA dehydrogenase: 112256902, hadhab.
Step 15: (S)-Hydroxydecanoyl-CoA <=> 3-Oxodecanoyl-CoA. (S)-Hydroxydecanoyl-CoA + NAD+ <=> 3-Oxodecanoyl-CoA + NADH + H+ (R04743, EC 1.1.1.211, 1.1.1.35). Catalysed by 3-hydroxyacyl-CoA dehydrogenase: hadh; enoyl-CoA hydratase / 3-hydroxyacyl-CoA dehydrogenase / 3,2-trans-enoyl-CoA isomerase: ehhadh; enoyl-CoA hydratase / long-chain 3-hydroxyacyl-CoA dehydrogenase: 112256902, hadhab.
Step 16: 3-Oxodecanoyl-CoA <=> Octanoyl-CoA + Acetyl-CoA. Octanoyl-CoA + Acetyl-CoA <=> CoA + 3-Oxodecanoyl-CoA (R03778, EC 2.3.1.16). Catalysed by acetyl-CoA acyltransferase 2: 112248600, acaa2; acetyl-CoA acyltransferase: hadhb; acetyl-CoA acyltransferase 1: acaa1.
Step 17: Octanoyl-CoA <=> trans-Oct-2-enoyl-CoA. Octanoyl-CoA + FAD <=> trans-Oct-2-enoyl-CoA + FADH2 (R03777, EC 1.3.3.6, 1.3.8.7, 1.3.8.8). Catalysed by acyl-CoA oxidase: acox3, acox1, 112245506; acyl-CoA dehydrogenase: acadm; long-chain-acyl-CoA dehydrogenase: acadl.
Step 18: trans-Oct-2-enoyl-CoA <=> (S)-3-Hydroxyoctanoyl-CoA. (S)-3-Hydroxyoctanoyl-CoA <=> trans-Oct-2-enoyl-CoA + H2O (R04746, EC 4.2.1.17). Catalysed by enoyl-CoA hydratase: echs1; enoyl-CoA hydratase / 3-hydroxyacyl-CoA dehydrogenase / 3,2-trans-enoyl-CoA isomerase: ehhadh; enoyl-CoA hydratase / long-chain 3-hydroxyacyl-CoA dehydrogenase: 112256902, hadhab.
Step 19: (S)-3-Hydroxyoctanoyl-CoA <=> 3-Oxooctanoyl-CoA. (S)-3-Hydroxyoctanoyl-CoA + NAD+ <=> 3-Oxooctanoyl-CoA + NADH + H+ (R04745, EC 1.1.1.211, 1.1.1.35). Catalysed by 3-hydroxyacyl-CoA dehydrogenase: hadh; enoyl-CoA hydratase / 3-hydroxyacyl-CoA dehydrogenase / 3,2-trans-enoyl-CoA isomerase: ehhadh; enoyl-CoA hydratase / long-chain 3-hydroxyacyl-CoA dehydrogenase: 112256902, hadhab.
Step 20: 3-Oxooctanoyl-CoA <=> Hexanoyl-CoA + Acetyl-CoA. Hexanoyl-CoA + Acetyl-CoA <=> CoA + 3-Oxooctanoyl-CoA (R04747, EC 2.3.1.16). Catalysed by acetyl-CoA acyltransferase 2: 112248600, acaa2; acetyl-CoA acyltransferase: hadhb; acetyl-CoA acyltransferase 1: acaa1.
Step 21: Hexanoyl-CoA <=> trans-Hex-2-enoyl-CoA. Hexanoyl-CoA + FAD <=> trans-Hex-2-enoyl-CoA + FADH2 (R04751, EC 1.3.3.6, 1.3.8.1, 1.3.8.5, 1.3.8.7, 1.3.8.8). Catalysed by acyl-CoA oxidase: acox3, acox1, 112245506; butyryl-CoA dehydrogenase: 112220230, 112230855; acyl-CoA dehydrogenase: acadm; long-chain-acyl-CoA dehydrogenase: acadl; short-chain 2-methylacyl-CoA dehydrogenase: acadsb (112236388).
Step 22: trans-Hex-2-enoyl-CoA <=> (S)-Hydroxyhexanoyl-CoA. (S)-Hydroxyhexanoyl-CoA <=> trans-Hex-2-enoyl-CoA + H2O (R04749, EC 4.2.1.17). Catalysed by enoyl-CoA hydratase: echs1; enoyl-CoA hydratase / 3-hydroxyacyl-CoA dehydrogenase / 3,2-trans-enoyl-CoA isomerase: ehhadh; enoyl-CoA hydratase / long-chain 3-hydroxyacyl-CoA dehydrogenase: 112256902, hadhab.
Step 23: (S)-Hydroxyhexanoyl-CoA <=> 3-Oxohexanoyl-CoA. (S)-Hydroxyhexanoyl-CoA + NAD+ <=> 3-Oxohexanoyl-CoA + NADH + H+ (R04748, EC 1.1.1.211, 1.1.1.35). Catalysed by 3-hydroxyacyl-CoA dehydrogenase: hadh; enoyl-CoA hydratase / 3-hydroxyacyl-CoA dehydrogenase / 3,2-trans-enoyl-CoA isomerase: ehhadh; enoyl-CoA hydratase / long-chain 3-hydroxyacyl-CoA dehydrogenase: 112256902, hadhab.
Step 24: 3-Oxohexanoyl-CoA <=> Butanoyl-CoA + Acetyl-CoA. Acetyl-CoA + Butanoyl-CoA <=> CoA + 3-Oxohexanoyl-CoA (R01177, EC 2.3.1.16, 2.3.1.9). Catalysed by acetyl-CoA C-acetyltransferase: acat2 (112217796), acat1 (112228596); acetyl-CoA acyltransferase 2: 112248600, acaa2; acetyl-CoA acyltransferase: hadhb; acetyl-CoA acyltransferase 1: acaa1.
Step 25: Butanoyl-CoA <=> Crotonoyl-CoA. Butanoyl-CoA + FAD <=> FADH2 + Crotonoyl-CoA (R01175, EC 1.3.3.6, 1.3.8.1, 1.3.8.7). Catalysed by acyl-CoA oxidase: acox3, acox1, 112245506; butyryl-CoA dehydrogenase: 112220230, 112230855; acyl-CoA dehydrogenase: acadm; short-chain 2-methylacyl-CoA dehydrogenase: acadsb.
Step 26: Crotonoyl-CoA <=> (S)-3-Hydroxybutanoyl-CoA. (S)-3-Hydroxybutanoyl-CoA <=> Crotonoyl-CoA + H2O (R03026, EC 4.2.1.17). Catalysed by enoyl-CoA hydratase: echs1; enoyl-CoA hydratase / 3-hydroxyacyl-CoA dehydrogenase / 3,2-trans-enoyl-CoA isomerase: ehhadh; enoyl-CoA hydratase / long-chain 3-hydroxyacyl-CoA dehydrogenase: 112256902, hadhab.
Step 27: (S)-3-Hydroxybutanoyl-CoA <=> Acetoacetyl-CoA. (S)-3-Hydroxybutanoyl-CoA + NAD+ <=> Acetoacetyl-CoA + NADH + H+ (R01975, EC 1.1.1.35). Catalysed by 3-hydroxyacyl-CoA dehydrogenase: hadh; enoyl-CoA hydratase / 3-hydroxyacyl-CoA dehydrogenase / 3,2-trans-enoyl-CoA isomerase: ehhadh.
Step 28: Acetoacetyl-CoA <=> Acetyl-CoA. 2 Acetyl-CoA <=> CoA + Acetoacetyl-CoA (R00238, EC 2.3.1.16, 2.3.1.9). Catalysed by acetyl-CoA C-acetyltransferase: acat2, acat1; acetyl-CoA acyltransferase 2: 112248600, acaa2; acetyl-CoA acyltransferase: hadhb; acetyl-CoA acyltransferase 1: acaa1.

[Reaction sequence 3]
Step 1: Acyl-CoA + Acetyl-CoA => 3-Oxoacyl-CoA. Acyl-CoA + Acetyl-CoA <=> CoA + 3-Oxoacyl-CoA (R00391, EC 2.3.1.16). Catalysed by acetyl-CoA acyltransferase 2: 112248600, acaa2; acetyl-CoA acyltransferase: hadhb.
Step 2: 3-Oxoacyl-CoA => (3S)-3-Hydroxyacyl-CoA. (3S)-3-Hydroxyacyl-CoA + NAD+ <=> 3-Oxoacyl-CoA + NADH + H+ (R01778, EC 1.1.1.211, 1.1.1.35). Catalysed by 3-hydroxyacyl-CoA dehydrogenase: hadh; enoyl-CoA hydratase / long-chain 3-hydroxyacyl-CoA dehydrogenase: 112256902, hadhab.
Step 3: (3S)-3-Hydroxyacyl-CoA => trans-2,3-Dehydroacyl-CoA. (3S)-3-Hydroxyacyl-CoA <=> trans-2,3-Dehydroacyl-CoA + H2O (R02685, EC 4.2.1.17). Catalysed by enoyl-CoA hydratase: echs1; enoyl-CoA hydratase / long-chain 3-hydroxyacyl-CoA dehydrogenase: 112256902, hadhab.
Step 4: trans-2,3-Dehydroacyl-CoA => Acyl-CoA. Acyl-CoA + NADP+ <=> trans-2,3-Dehydroacyl-CoA + NADPH + H+ (R07162, EC 1.3.1.38). Catalysed by mitochondrial enoyl-[acyl-carrier protein] reductase / trans-2-enoyl-CoA reductase: 112217559, 112223100.
Step 5: From the substrate of step 1: Butanoyl-CoA + Acetyl-CoA <=> 3-Oxohexanoyl-CoA. Reaction R01177 (acat2, acat1, 112248600, acaa2, hadhb, acaa1), as in step 24 of reaction sequence 2.
Step 6: 3-Oxohexanoyl-CoA <=> (S)-Hydroxyhexanoyl-CoA. Reaction R04748 (hadh, ehhadh, 112256902, hadhab), as in step 23 of reaction sequence 2.
Step 7: (S)-Hydroxyhexanoyl-CoA <=> trans-Hex-2-enoyl-CoA. Reaction R04749 (echs1, ehhadh, 112256902, hadhab), as in step 22 of reaction sequence 2.
Step 8: trans-Hex-2-enoyl-CoA <=> Hexanoyl-CoA. trans-Hex-2-enoyl-CoA + NADPH + H+ <=> Hexanoyl-CoA + NADP+ (R06985, EC 1.3.1.38). Catalysed by mitochondrial enoyl-[acyl-carrier protein] reductase / trans-2-enoyl-CoA reductase: 112217559, 112223100.
Step 9: Hexanoyl-CoA + Acetyl-CoA <=> 3-Oxooctanoyl-CoA. Reaction R04747 (112248600, acaa2, hadhb, acaa1), as in step 20 of reaction sequence 2.
Step 10: 3-Oxooctanoyl-CoA <=> (S)-3-Hydroxyoctanoyl-CoA. Reaction R04745 (hadh, ehhadh, 112256902, hadhab), as in step 19 of reaction sequence 2.
Step 11: (S)-3-Hydroxyoctanoyl-CoA <=> trans-Oct-2-enoyl-CoA. Reaction R04746 (echs1, ehhadh, 112256902, hadhab), as in step 18 of reaction sequence 2.
Step 12: trans-Oct-2-enoyl-CoA <=> Octanoyl-CoA. Octanoyl-CoA + NADP+ <=> trans-Oct-2-enoyl-CoA + NADPH + H+ (R03776, EC 1.3.1.38). Catalysed by mitochondrial enoyl-[acyl-carrier protein] reductase / trans-2-enoyl-CoA reductase: 112217559, 112223100.
Step 13: Octanoyl-CoA + Acetyl-CoA <=> 3-Oxodecanoyl-CoA. Reaction R03778 (112248600, acaa2, hadhb, acaa1), as in step 16 of reaction sequence 2.
Step 14: 3-Oxodecanoyl-CoA <=> (S)-Hydroxydecanoyl-CoA. Reaction R04743 (hadh, ehhadh, 112256902, hadhab), as in step 15 of reaction sequence 2.
Step 15: (S)-Hydroxydecanoyl-CoA <=> trans-Dec-2-enoyl-CoA. Reaction R04744 (echs1, ehhadh, 112256902, hadhab), as in step 14 of reaction sequence 2.
Step 16: trans-Dec-2-enoyl-CoA <=> Decanoyl-CoA. Decanoyl-CoA + NADP+ <=> trans-Dec-2-enoyl-CoA + NADPH + H+ (R04753, EC 1.3.1.38). Catalysed by mitochondrial enoyl-[acyl-carrier protein] reductase / trans-2-enoyl-CoA reductase: 112217559, 112223100.
Step 17: Decanoyl-CoA + Acetyl-CoA <=> 3-Oxododecanoyl-CoA. Reaction R04742 (112248600, acaa2, hadhb, acaa1), as in step 12 of reaction sequence 2.
Step 18: 3-Oxododecanoyl-CoA <=> (S)-3-Hydroxydodecanoyl-CoA. Reaction R04741 (hadh, ehhadh, 112256902, hadhab), as in step 11 of reaction sequence 2.
Step 19: (S)-3-Hydroxydodecanoyl-CoA <=> 2-trans-Dodecenoyl-CoA. Reaction R04170 (echs1, ehhadh, 112256902, hadhab), as in step 10 of reaction sequence 2.
Step 20: 2-trans-Dodecenoyl-CoA <=> Lauroyl-CoA. Lauroyl-CoA + NADP+ <=> 2-trans-Dodecenoyl-CoA + NADPH + H+ (R03856, EC 1.3.1.38). Catalysed by mitochondrial enoyl-[acyl-carrier protein] reductase / trans-2-enoyl-CoA reductase: 112217559, 112223100.
Step 21: Lauroyl-CoA + Acetyl-CoA <=> 3-Oxotetradecanoyl-CoA. Reaction R03858 (112248600, acaa2, hadhb, acaa1), as in step 8 of reaction sequence 2.
Step 22: 3-Oxotetradecanoyl-CoA <=> (S)-3-Hydroxytetradecanoyl-CoA. Reaction R04739 (hadh, ehhadh, 112256902, hadhab), as in step 7 of reaction sequence 2.
Step 23: (S)-3-Hydroxytetradecanoyl-CoA <=> trans-Tetradec-2-enoyl-CoA. Reaction R04740 (echs1, ehhadh, 112256902, hadhab), as in step 6 of reaction sequence 2.
Step 24: trans-Tetradec-2-enoyl-CoA <=> Tetradecanoyl-CoA. Tetradecanoyl-CoA + NADP+ <=> trans-Tetradec-2-enoyl-CoA + NADPH + H+ (R03989, EC 1.3.1.38). Catalysed by mitochondrial enoyl-[acyl-carrier protein] reductase / trans-2-enoyl-CoA reductase: 112217559, 112223100.
Step 25: Tetradecanoyl-CoA + Acetyl-CoA <=> 3-Oxopalmitoyl-CoA. Reaction R03991 (112248600, acaa2, hadhb, acaa1), as in step 4 of reaction sequence 2.
Step 26: 3-Oxopalmitoyl-CoA <=> (S)-3-Hydroxyhexadecanoyl-CoA. Reaction R04737 (hadh, ehhadh, 112256902, hadhab), as in step 3 of reaction sequence 2.
Step 27: (S)-3-Hydroxyhexadecanoyl-CoA <=> trans-Hexadec-2-enoyl-CoA. Reaction R04738 (echs1, ehhadh, 112256902, hadhab), as in step 2 of reaction sequence 2.
Step 28: trans-Hexadec-2-enoyl-CoA <=> Palmitoyl-CoA. Palmitoyl-CoA + NADP+ <=> trans-Hexadec-2-enoyl-CoA + NADPH + H+ (R01278, EC 1.3.1.38). Catalysed by mitochondrial enoyl-[acyl-carrier protein] reductase / trans-2-enoyl-CoA reductase: 112217559, 112223100.

[Reaction sequence 4]
Step 1: trans,trans-Farnesyl diphosphate <=> Presqualene diphosphate. 2 trans,trans-Farnesyl diphosphate <=> Diphosphate + Presqualene diphosphate (R00702, EC 2.5.1.21). Catalysed by farnesyl-diphosphate farnesyltransferase: fdft1 (112217679).
Step 2: Presqualene diphosphate <=> Squalene. Presqualene diphosphate + NADPH + H+ <=> Diphosphate + Squalene + NADP+ (R02872, EC 2.5.1.21). Catalysed by farnesyl-diphosphate farnesyltransferase: fdft1.
Step 3: Squalene <=> (S)-2,3-Epoxysqualene. Squalene + Oxygen + [Reduced NADPH---hemoprotein reductase] <=> (S)-2,3-Epoxysqualene + [Oxidized NADPH---hemoprotein reductase] + H2O (R02874, EC 1.14.14.17). Catalysed by squalene monooxygenase: 112222797, 112227598.
Step 4: (S)-2,3-Epoxysqualene <=> Lanosterol (R03199, EC 5.4.99.7). Catalysed by lanosterol synthase: lss (112225134).
Step 5: Lanosterol <=> 4,4-Dimethyl-5alpha-cholesta-8,14,24-trien-3beta-ol. Lanosterol + 3 [Reduced NADPH---hemoprotein reductase] + 3 Oxygen <=> 4,4-Dimethyl-5alpha-cholesta-8,14,24-trien-3beta-ol + Formate + 3 [Oxidized NADPH---hemoprotein reductase] + 4 H2O (R05640, EC 1.14.14.154). Catalysed by sterol 14alpha-demethylase: 112229702, cyp51a1 (112264688).
Step 6: 4,4-Dimethyl-5alpha-cholesta-8,14,24-trien-3beta-ol <=> 14-Demethyllanosterol. 14-Demethyllanosterol + NADP+ <=> 4,4-Dimethyl-5alpha-cholesta-8,14,24-trien-3beta-ol + NADPH + H+ (R05639, EC 1.3.1.70). Catalysed by Delta14-sterol reductase: 112228827; Delta14-sterol reductase (lamin-B receptor): 112217644, lbr (112250363).
Step 7: 14-Demethyllanosterol <=> 4alpha-Methylzymosterol-4-carboxylate. 14-Demethyllanosterol + 6 Ferrocytochrome b5 + 3 Oxygen + 6 H+ <=> 4alpha-Methylzymosterol-4-carboxylate + 6 Ferricytochrome b5 + 4 H2O (R07509, EC 1.14.18.9). Catalysed by methylsterol monooxygenase: msmo1 (121844279), 121844460.
Step 8: 4alpha-Methylzymosterol-4-carboxylate <=> 3-Keto-4-methylzymosterol. 4alpha-Methylzymosterol-4-carboxylate + NADP+ <=> 3-Keto-4-methylzymosterol + NADPH + H+ + CO2 (R07494, EC 1.1.1.170). Catalysed by sterol-4alpha-carboxylate 3-dehydrogenase (decarboxylating): 112221226, 112247746.
Step 9: 3-Keto-4-methylzymosterol <=> 4alpha-Methylzymosterol. 3-Keto-4-methylzymosterol + NADPH + H+ <=> 4alpha-Methylzymosterol + NADP+ (R07495, EC 1.1.1.270). Catalysed by 17beta-estradiol 17-dehydrogenase / 3beta-hydroxysteroid 3-dehydrogenase: hsd17b7 (112260221).
Step 10: 4alpha-Methylzymosterol <=> 4alpha-Carboxy-5alpha-cholesta-8,24-dien-3beta-ol. 4alpha-Methylzymosterol + 6 Ferrocytochrome b5 + 3 Oxygen + 6 H+ <=> 4alpha-Carboxy-5alpha-cholesta-8,24-dien-3beta-ol + 6 Ferricytochrome b5 + 4 H2O (R12403, EC 1.14.18.9). Catalysed by methylsterol monooxygenase: msmo1, 121844460.
Step 11: 4alpha-Carboxy-5alpha-cholesta-8,24-dien-3beta-ol <=> Zymosterone. 4alpha-Carboxy-5alpha-cholesta-8,24-dien-3beta-ol + NADP+ <=> Zymosterone + NADPH + H+ + CO2 (R12404, EC 1.1.1.170). Catalysed by sterol-4alpha-carboxylate 3-dehydrogenase (decarboxylating): 112221226, 112247746.
Step 12: Zymosterone <=> Zymosterol. Zymosterone + NADPH + H+ <=> Zymosterol + NADP+ (R12405, EC 1.1.1.270). Catalysed by 17beta-estradiol 17-dehydrogenase / 3beta-hydroxysteroid 3-dehydrogenase: hsd17b7.
Step 13: Zymosterol <=> 5alpha-Cholest-8-en-3beta-ol. Zymosterol + NADPH + H+ <=> 5alpha-Cholest-8-en-3beta-ol + NADP+ (R07498, EC 1.3.1.72). Catalysed by Delta24-sterol reductase: dhcr24 (112248909).
Step 14: 5alpha-Cholest-8-en-3beta-ol <=> Lathosterol. Lathosterol <=> 5alpha-Cholest-8-en-3beta-ol (R03353, EC 5.3.3.5). Catalysed by cholestenol Delta-isomerase: 112237066.

This pathway is Metabolic pathways - Oncorhynchus tshawytscha (Chinook salmon).
KEGG pathway otw01100
Class: Pathway map
